One subsystem of AGORA2 Streptococcus agalactiae GB00900, a genome-scale metabolic model of Streptococcus agalactiae GB00900, version 2.01: 60 reactions and 33 genes.

1. R07384
   CMP + 2 H+ + Plasmenylethanolamine <-> 1-Alkenyl-2-acylglycerol + CDP-ethanolamine(1-)  (cytosol)
   Genes: mraY or SAG0352_RS0104745
   MetaNetX MNXR17268

2. CDP-glycerol polyglycerophosphate glycerophosphotransferase
   N-Acetyl-beta-D-mannosaminyl-1,4-N-acetyl-D- glucosaminyldiphosphoundecaprenol + 45 CDPglycerol <-> 45 CMP + 45 H+ + Prenol-45n teichoic acid  (cytosol)
   MetaNetX MNXR28650

3. D-alanine-polyphosphoribitol ligase
   45 D-alanine + 45 ATP + Prenol-45n teichoic acid -> 45 AMP + 45 H2O + 45 Diphosphate + Prenol-45n teichoic acid-alanine substituted  (cytosol)
   Genes: SAG0352_RS0106560 and (SAG0352_RS0106570 or dltC) and SAG0352_RS0106575 and SAG0352_RS0106565
   MetaNetX MNXR28649

4. Teichoic acid D-alanine substituted export
   Peptidoglycan polymer (n-1 subunits) + Prenol-45n teichoic acid-alanine substituted <-> glycerol teichoic acid (n=45), linked, D-ala substituted + Undecaprenyl phosphate  (cytosol)
   MetaNetX MNXR28654

5. UDP-N-acetylglucosamine:undecaprenylphosphate N-acetylglucosamine -1-phosphate transferase, EC 2.7.8.33
   UDP-N-acetyl-alpha-D-glucosamine(2-) + Undecaprenyl phosphate -> UMP + Undecaprenyl diphospho N-acetyl-glucosamine  (cytosol)
   Genes: SAG0352_RS0110450
   MetaNetX MNXR81467

6. Minor teichoic acid synthesis (n=30)
   H2O + 30 UDP-N-acetyl-D-galactosamine(2-) + 30 UDPglucose <-> minor teichoic acid (acetylgalactosamine glucose phosphate, n=30) + 30 UDP + 30 UMP  (cytosol)
   MetaNetX MNXR84311

7. phospho-N-acetylmuramoyl-pentapeptide-transferase (gamma-glutamate), EC 2.7.8.13
   UDP-N-acetylmuramoyl-L-alanyl-gamma-D-glutamyl-L-lysyl-D-alanyl-D-alanine + Undecaprenyl phosphate -> Undecaprenyl-diphospho-N-acetylmuramoyl-L-alanyl-gamma-D-glutamyl-L-lysyl-D-alanyl-D-alanine + UMP  (cytosol)
   Genes: SAG0352_RS0104745 or mraY
   MetaNetX MNXR55822

8. UDP-N-acetylglucosamine-N-acetylmuramyl-(pentapeptide)pyrophosphoryl-undecaprenol N-acetylglucosamine transferase, EC 2.4.1.227
   Undecaprenyl-diphospho-N-acetylmuramoyl-L-alanyl-gamma-D-glutamyl-L-lysyl-D-alanyl-D-alanine + UDP-N-acetyl-alpha-D-glucosamine(2-) -> H+ + Undecaprenyl-diphospho-N-acetylmuramoyl-(N-acetylglucosamine)-L-alanyl-gamma-D-glutamyl-L-lysyl-D-alanyl-D-alanine + UDP  (cytosol)
   Genes: QOR44_RS02635 or SAG0352_RS0108230
   MetaNetX MNXR55984

9. glutamine synthetase (uaaGgla), EC 6.3.1.2
   ATP + Ammonium + Undecaprenyl-diphospho-N-acetylmuramoyl-(N-acetylglucosamine)-L-alanyl-gamma-D-glutamyl-L-lysyl-D-alanyl-D-alanine -> ADP + H+ + phosphate + Undecaprenyl-diphospho-N-acetylmuramoyl-(N-acetylglucosamine)-L-alanyl-D-isoglutaminyl-L-lysyl-D-alanyl-D-alanine  (cytosol)
   Genes: SAG0352_RS0106695
   MetaNetX MNXR83020

10. phospho-N-acetylmuramoyl-pentapeptide-transferase (meso-2,6-diaminopimelate), EC 2.7.8.13
   Undecaprenyl phosphate + UDP-N-acetylmuramoyl-L-alanyl-D-glutamyl-meso-2,6-diaminopimeloyl-D-alanyl-D-alanine -> Undecaprenyl-diphospho-N-acetylmuramoyl-L-alanyl-D-glutamyl-meso-2,6-diaminopimeloyl-D-alanyl-D-alanine + UMP  (cytosol)
   Genes: SAG0352_RS0104745 or mraY
   MetaNetX MNXR4101

11. UDP-N-acetylglucosamine-N-acetylmuramyl-(pentapeptide)pyrophosphoryl-undecaprenol N-acetylglucosamine transferase, EC 2.4.1.227
   UDP-N-acetyl-alpha-D-glucosamine(2-) + Undecaprenyl-diphospho-N-acetylmuramoyl-L-alanyl-D-glutamyl-meso-2,6-diaminopimeloyl-D-alanyl-D-alanine -> H+ + Undecaprenyl-diphospho-N-acetylmuramoyl-(N-acetylglucosamine)-L-ala-D-glu-meso-2,6-diaminopimeloyl-D-ala-D-ala + UDP  (cytosol)
   Genes: SAG0352_RS0108230 or QOR44_RS02635
   MetaNetX MNXR55985

12. glutamine synthetase (uaagmda), EC 6.3.1.2
   ATP + Ammonium + Undecaprenyl-diphospho-N-acetylmuramoyl-(N-acetylglucosamine)-L-ala-D-glu-meso-2,6-diaminopimeloyl-D-ala-D-ala -> ADP + H+ + phosphate + Undecaprenyl-diphospho-N-acetylmuramoyl-(N-acetylglucosamine)-L-alanyl-D-glutaminyl-meso-2,6-diaminopimeloyl-D-alanyl-D-alanine  (cytosol)
   Genes: SAG0352_RS0106695
   MetaNetX MNXR83021

13. Peptidoglycan subunit synthesis
   Peptidoglycan polymer (n-1 subunits) + H+ + Undecaprenyl-diphospho-N-acetylmuramoyl-(N-acetylglucosamine)-L-ala-D-glu-meso-2,6-diaminopimeloyl-D-ala-D-ala -> Peptidoglycan polymer (n subunits) + CO2 + Undecaprenyl diphosphate  (cytosol)
   Genes: SAG0352_RS0104795 or SAG0352_RS0104095 or SAG0352_RS0101485
   MetaNetX MNXR67415

14. undecaprenyl-diphosphatase, EC 3.6.1.27
   H2O + Undecaprenyl diphosphate -> H+ + phosphate + Undecaprenyl phosphate  (cytosol)
   Genes: WP_000905327.1 or SAG0352_RS0110460
   MetaNetX MNXR55989

15. Teichoic acid glucose substituted export
   Peptidoglycan polymer (n-1 subunits) + Prenol-45n teichoic acid-glucose substituted <-> glycerol teichoic acid (n=45), linked, glucose substituted + Undecaprenyl phosphate  (cytosol)
   MetaNetX MNXR28653

16. Teichoic acid unsubstituted export
   Peptidoglycan polymer (n-1 subunits) + Prenol-45n teichoic acid <-> glycerol teichoic acid (n=45), linked, unsubstituted + Undecaprenyl phosphate  (cytosol)
   MetaNetX MNXR28652

17. Polyglycerol-phosphate alpha-glucosyltransferase
   Prenol-45n teichoic acid + 45 UDPglucose <-> 45 H+ + Prenol-45n teichoic acid-glucose substituted + 45 UDP  (cytosol)
   MetaNetX MNXR80491

18. Ethanolamine ammonia-lyase, EC 4.3.1.7
   Ethanolamine -> Acetaldehyde + Ammonium  (cytosol)
   Genes: WP_000572887.1 or SAG0352_RS0110790
   Rhea 15316; KEGG R00749; MetaNetX MNXR97968

19. glucosamine-1-phosphate N-acetyltransferase, EC 2.3.1.157
   Acetyl-CoA + D-Glucosamine 1-phosphate -> N-Acetyl-D-glucosamine 1-phosphate + CoA + H+  (cytosol)
   Genes: 1154943.3.794_5_4.peg
   MetaNetX MNXR2417

20. glutamine synthetase (uaaAgld), EC 6.3.1.2
   ATP + Ammonium + Undecaprenyl-diphospho-N-acetylmuramoyl-(N-acetylglucosamine)-L-alanyl-D-glutamyl-L-lysyl-D-alanyl-D-alanine -> ADP + H+ + phosphate + Undecaprenyl-diphospho-N-acetylmuramoyl-(N-acetylglucosamine)-L-alanyl-D-glutaminyl-L-lysyl-D-alanyl-D-alanine  (cytosol)
   Genes: SAG0352_RS0106695
   MetaNetX MNXR83019

21. Hexadecanoyl(palmitoyl)-glycerol-3-phosphate O-acyltransferase
   Glycerol 3-phosphate + fa6coa,Iso-C16:0 CoA Isohexadecanoyl-CoA <-> 1-hexadecanoyl-sn-glycerol 3-phosphate + CoA  (cytosol)
   Genes: WP_001021323.1 or (SAG0352_RS0105930 and SAG0352_RS0110915)
   MetaNetX MNXR80496

22. isoheptadecanoyl-UDP-glucosyltransferase (monoglucosyl)
   1,2-Diisoheptadecanoyl-sn-glycerol + UDPglucose <-> H+ + Monoglucosyl-1,2 diisoheptadecanoylglycerol + UDP  (cytosol)
   MetaNetX MNXR80528

23. isoheptadecanoyl-UDP-glucosyltransferase (diglucosyl)
   Monoglucosyl-1,2 diisoheptadecanoylglycerol + UDPglucose <-> Diglucosyl-1,2 diisoheptadecanoylglycerol + H+ + UDP  (cytosol)
   MetaNetX MNXR80519

24. isoheptadecanoyl-lipoteichoic acid synthesis (n=24), linked, unsubstituted, EC 2.7.8.12
   24 CDPglycerol + Diglucosyl-1,2 diisoheptadecanoylglycerol <-> 24 CMP + 24 H+ + Isoheptadecanoyllipoteichoic acid (n=24), linked, unsubstituted  (cytosol)
   MetaNetX MNXR28749

25. Isoheptadecanoyl-lipoteichoic acid synthesis n=24 linked glucose substituted
   Isoheptadecanoyllipoteichoic acid (n=24), linked, unsubstituted + 24 UDPglucose <-> 24 H+ + Isoheptadecanoyllipoteichoic acid (n=24), linked, glucose substituted + 24 UDP  (cytosol)
   MetaNetX MNXR80537

26. Isoheptadecanoyl-lipoteichoic acid synthesis n=24 unlinked D-alanine substituted
   24 D-alanine + 24 ATP + Isoheptadecanoyllipoteichoic acid (n=24), linked, unsubstituted -> 24 AMP + 24 H2O + Isoheptadecanoyllipoteichoic acid (n=24), linked, D-alanine substituted + 24 Diphosphate  (cytosol)
   Genes: SAG0352_RS0106575
   MetaNetX MNXR28776

27. isoheptadecanoyl-lipoteichoic acid synthesis (n=24), linked, N-acetylglucosamine substituted, EC 2.7.8.-
   Isoheptadecanoyllipoteichoic acid (n=24), linked, unsubstituted + 24 UDP-N-acetyl-alpha-D-glucosamine(2-) <-> 24 H+ + Isoheptadecanoyllipoteichoic acid (n=24), linked, N-acetyl-D-glucosamine + 24 UDP  (cytosol)
   Genes: SAG0352_RS0110450
   MetaNetX MNXR67457

28. phosphoglucosamine mutase, EC 5.4.2.10
   D-Glucosamine 1-phosphate <-> D-Glucosamine 6-phosphate  (cytosol)
   Genes: 1154943.3.661_3.peg
   MetaNetX MNXR4183

29. Stearoyl-glycerol-3-phosphate O-acyltransferase
   Glycerol 3-phosphate + Stearoyl-CoA (n-C18:0CoA) -> 1-octadecanoyl-sn-glycerol 3-phosphate + CoA  (cytosol)
   Genes: WP_001021323.1 or (SAG0352_RS0110915 and SAG0352_RS0105930)
   MetaNetX MNXR92341

30. Stearoyl-UDP-glucosyltransferase monoglucosyl
   1,2-Diacyl-sn-glycerol (dioctadecanoyl, n-C18:0) + UDPglucose -> H+ + Monoglucosyl-1,2 distearoylglycerol + UDP  (cytosol)
   MetaNetX MNXR94335

31. Stearoyl-UDP-glucosyltransferase diglucosyl
   Monoglucosyl-1,2 distearoylglycerol + UDPglucose -> Diglucosyl-1,2 distearoylglycerol + H+ + UDP  (cytosol)
   MetaNetX MNXR80518

32. stearoyl-lipoteichoic acid synthesis (n=24), linked, unsubstituted, EC 2.7.8.12
   24 CDPglycerol + Diglucosyl-1,2 distearoylglycerol <-> 24 CMP + 24 H+ + Stearoyllipoteichoic acid (n=24), linked, unsubstituted  (cytosol)
   MetaNetX MNXR28748

33. Stearoyl-lipoteichoic acsd synthesis n=24 linked glucose substituted
   Stearoyllipoteichoic acid (n=24), linked, unsubstituted + 24 UDPglucose <-> 24 H+ + Stearoyllipoteichoic acid (n=24), linked, glucose substituted + 24 UDP  (cytosol)
   MetaNetX MNXR80536

34. Stearoyl-lipoteichoic acid synthesis n=24 unlinked D-alanine substituted
   24 D-alanine + 24 ATP + Stearoyllipoteichoic acid (n=24), linked, unsubstituted -> 24 AMP + 24 H2O + 24 Diphosphate + Stearoyllipoteichoic acid (n=24), linked, D-alanine substituted  (cytosol)
   Genes: SAG0352_RS0106575
   MetaNetX MNXR28775

35. stearoyl-lipoteichoic acid synthesis (n=24), linked, N-acetylglucosamine substituted, EC 2.7.8.-
   Stearoyllipoteichoic acid (n=24), linked, unsubstituted + 24 UDP-N-acetyl-alpha-D-glucosamine(2-) <-> 24 H+ + Stearoyllipoteichoic acid (n=24), linked, N-acetyl-D-glucosamine + 24 UDP  (cytosol)
   Genes: SAG0352_RS0110450
   MetaNetX MNXR67456

36. Tetradecanoyl-CoA(myristoyl)-glycerol-3-phosphate O-acyltransferase
   Glycerol 3-phosphate + Tetradecanoyl-CoA (n-C14:0CoA) <-> 1-tetradecanoyl-sn-glycerol 3-phosphate + CoA  (cytosol)
   Genes: WP_001021323.1 or (SAG0352_RS0105930 and SAG0352_RS0110915)
   MetaNetX MNXR28660

37. DTDP-4-Dehydrorhamnose 3, 5-Epimerase, EC 5.1.3.13
   dTDP-4-dehydro-6-deoxy-alpha-D-glucose(2-) -> dTDP-4-dehydro-6-deoxy-L-mannose(2-)  (cytosol)
   Genes: SAG0352_RS0101380 or WP_000139165.1
   MetaNetX MNXR74752

38. anteisoheptadecanoyl-lipoteichoic acid synthesis (n=24), linked, unsubstituted, EC 2.7.8.12
   24 CDPglycerol + Diglucosyl-1,2 dianteisoheptadecanoylglycerol <-> Anteisoheptadecanoyllipoteichoic acid (n=24), linked, unsubstituted + 24 CMP + 24 H+  (cytosol)
   MetaNetX MNXR28750

39. Anteisoheptadecanoyl-lipoteichoic acid synthesis n=24 linked glucose substituted
   Anteisoheptadecanoyllipoteichoic acid (n=24), linked, unsubstituted + 24 UDPglucose <-> Anteisoheptadecanoyllipoteichoic acid (n=24), linked, glucose substituted + 24 H+ + 24 UDP  (cytosol)
   MetaNetX MNXR80538

40. Anteisoheptadecanoyl-lipoteichoic acid synthesis n=24 unlinked D-alanine substituted
   Anteisoheptadecanoyllipoteichoic acid (n=24), linked, unsubstituted + 24 D-alanine + 24 ATP -> Anteisoheptadecanoyllipoteichoic acid (n=24), linked, D-alanine substituted + 24 AMP + 24 H2O + 24 Diphosphate  (cytosol)
   Genes: SAG0352_RS0106575
   MetaNetX MNXR28777

41. anteisoheptadecanoyl-lipoteichoic acid synthesis (n=24), linked, N-acetylglucosamine substituted, EC 2.7.8.-
   Anteisoheptadecanoyllipoteichoic acid (n=24), linked, unsubstituted + 24 UDP-N-acetyl-alpha-D-glucosamine(2-) <-> Anteisoheptadecanoyllipoteichoic acid (n=24), linked, N-acetyl-D-glucosamine + 24 H+ + 24 UDP  (cytosol)
   Genes: SAG0352_RS0110450
   MetaNetX MNXR67458

42. Myristoyl-lipoteichoic acid synthesis n=24 unlinked D-alanine substituted
   24 D-alanine + 24 ATP + Myristoyllipoteichoic acid (n=24), linked, unsubstituted -> 24 AMP + 24 H2O + Myristoyllipoteichoic acid (n=24), linked, D-alanine substituted + 24 Diphosphate  (cytosol)
   Genes: SAG0352_RS0106575
   MetaNetX MNXR94336

43. Palmitoyl-lipoteichoic acid synthesis n=24 unlinked D-alanine substituted
   24 D-alanine + 24 ATP + Palmitoyllipoteichoic acid (n=24), linked, unsubstituted -> 24 AMP + 24 H2O + Palmitoyllipoteichoic acid (n=24), linked, D-alanine substituted + 24 Diphosphate  (cytosol)
   Genes: SAG0352_RS0106575
   MetaNetX MNXR28773

44. Anteisopentadecanoyl-lipoteichoic acid synthesis n=24 unlinked D-alanine substituted
   Anteisopentadecanoyllipoteichoic acid (n=24), linked, unsubstituted + 24 D-alanine + 24 ATP -> Anteisopentadecanoyllipoteichoic acid (n=24), linked, D-alanine substituted + 24 AMP + 24 H2O + 24 Diphosphate  (cytosol)
   Genes: SAG0352_RS0106575
   MetaNetX MNXR80543

45. Isotetradecanoyl-lipoteichoic acid synthesis n=24 unlinked D-alanine substituted
   24 D-alanine + 24 ATP + Isotetradecanoyllipoteichoic acid (n=24), linked, unsubstituted -> 24 AMP + 24 H2O + Isotetradecanoyllipoteichoic acid (n=24), linked, D-alanine substituted + 24 Diphosphate  (cytosol)
   Genes: SAG0352_RS0106575
   MetaNetX MNXR28778

46. Isopentadecanoyl-lipoteichoic acid synthesis n=24 unlinked D-alanine substituted
   24 D-alanine + 24 ATP + Isopentadecanoyllipoteichoic acid (n=24), linked, unsubstituted -> 24 AMP + 24 H2O + Isopentadecanoyllipoteichoic acid (n=24), linked, D-alanine substituted + 24 Diphosphate  (cytosol)
   Genes: SAG0352_RS0106575
   MetaNetX MNXR28779

47. Isohexadecanoyl-lipoteichoic acid synthesis n=24 unlinked D-alanine substituted
   24 D-alanine + 24 ATP + Isohexadecanoyllipoteichoic acid (n=24), linked, unsubstituted -> 24 AMP + 24 H2O + Isohexadecanoyllipoteichoic acid (n=24), linked, D-alanine substituted + 24 Diphosphate  (cytosol)
   Genes: SAG0352_RS0106575
   MetaNetX MNXR28781

48. myristoyl-lipoteichoic acid synthesis (n=24), linked, N-acetylglucosamine substituted, EC 2.7.8.-
   Myristoyllipoteichoic acid (n=24), linked, unsubstituted + 24 UDP-N-acetyl-alpha-D-glucosamine(2-) <-> 24 H+ + Myristoyllipoteichoic acid (n=24), linked, N-acetyl-D-glucosamine + 24 UDP  (cytosol)
   Genes: SAG0352_RS0110450
   MetaNetX MNXR67455

49. palmitoyl-lipoteichoic acid synthesis (n=24), linked, N-acetylglucosamine substituted, EC 2.7.8.-
   Palmitoyllipoteichoic acid (n=24), linked, unsubstituted + 24 UDP-N-acetyl-alpha-D-glucosamine(2-) <-> 24 H+ + Palmitoyllipoteichoic acid (n=24), linked, N-acetyl-D-glucosamine + 24 UDP  (cytosol)
   Genes: SAG0352_RS0110450
   MetaNetX MNXR67454

50. anteisopentadecanoyl-lipoteichoic acid synthesis (n=24), linked, N-acetylglucosamine substituted, EC 2.7.8.-
   Anteisopentadecanoyllipoteichoic acid (n=24), linked, unsubstituted + 24 UDP-N-acetyl-alpha-D-glucosamine(2-) <-> Anteisopentadecanoyllipoteichoic acid (n=24), linked, N-acetyl-D-glucosamine + 24 H+ + 24 UDP  (cytosol)
   Genes: SAG0352_RS0110450
   MetaNetX MNXR67461

51. isotetradecanoyl-lipoteichoic acid synthesis (n=24), linked, N-acetylglucosamine substituted, EC 2.7.8.-
   Isotetradecanoyllipoteichoic acid (n=24), linked, unsubstituted + 24 UDP-N-acetyl-alpha-D-glucosamine(2-) <-> 24 H+ + Isotetradecanoyllipoteichoic acid (n=24), linked, N-acetyl-D-glucosamine + 24 UDP  (cytosol)
   Genes: SAG0352_RS0110450
   MetaNetX MNXR67459

52. isopentadecanoyl-lipoteichoic acid synthesis (n=24), linked, N-acetylglucosamine substituted, EC 2.7.8.-
   Isopentadecanoyllipoteichoic acid (n=24), linked, unsubstituted + 24 UDP-N-acetyl-alpha-D-glucosamine(2-) <-> 24 H+ + Isopentadecanoyllipoteichoic acid (n=24), linked, N-acetyl-D-glucosamine + 24 UDP  (cytosol)
   Genes: SAG0352_RS0110450
   MetaNetX MNXR67460

53. isohexadecanoyl-lipoteichoic acid synthesis (n=24), linked, N-acetylglucosamine substituted, EC 2.7.8.-
   Isohexadecanoyllipoteichoic acid (n=24), linked, unsubstituted + 24 UDP-N-acetyl-alpha-D-glucosamine(2-) <-> 24 H+ + Isohexadecanoyllipoteichoic acid (n=24), linked, N-acetyl-D-glucosamine + 24 UDP  (cytosol)
   Genes: SAG0352_RS0110450
   MetaNetX MNXR67462

54. UDP-N-acetylenolpyruvoylglucosamine reductase, EC 1.1.1.158
   H+ + NADPH + UDP-N-acetyl-3-O-(1-carboxyvinyl)-D-glucosamine -> NADP+ + UDP-N-acetylmuramate  (cytosol)
   Genes: murB or SAG0352_RS0104600
   MetaNetX MNXR55988

55. UDP-N-acetylmuramoyl-L-alanine synthetase, EC 6.3.2.8
   L-alanine + ATP + UDP-N-acetylmuramate -> ADP + H+ + phosphate + UDP-N-acetylmuramoyl-L-alanine  (cytosol)
   Genes: SAG0352_RS0107400
   MetaNetX MNXR55986

56. UDP-N-acetylmuramoyl-L-alanyl-D-glutamate synthetase, EC 6.3.2.9
   ATP + D-Glutamate + UDP-N-acetylmuramoyl-L-alanine -> ADP + H+ + phosphate + UDP-N-acetylmuramoyl-L-alanyl-D-glutamate  (cytosol)
   Genes: SAG0352_RS0108225 or WP_017772010.1
   MetaNetX MNXR5205

57. UDP-N-acetylmuramoyl-L-alanyl-D-glutamate:L-lysine ligase
   ATP + L-lysine + UDP-N-acetylmuramoyl-L-alanyl-D-glutamate <-> ADP + H+ + phosphate + UDP-N-acetylmuramoyl-L-alanyl-alpha-D-glutamyl-L-lysine  (cytosol)
   Genes: QOR44_RS02240 or SAG0352_RS0109550

58. UDP-N-acetylmuramoyl-L-alanyl-D-glutamyl-meso-2,6-diaminopimelate synthetase, EC 6.3.2.13
   meso-2,6-Diaminoheptanedioate + ATP + UDP-N-acetylmuramoyl-L-alanyl-D-glutamate -> ADP + H+ + phosphate + UDP-N-acetylmuramoyl-L-alanyl-D-gamma-glutamyl-meso-2,6-diaminopimelate  (cytosol)
   MetaNetX MNXR5186

59. UDP-N-acetylmuramoyl-L-alanyl-D-glutamyl-meso-2,6-diaminopimeloyl-D-alanyl-D-alanine synthetase, EC 6.3.2.15
   D-Alanyl-D-alanine + ATP + UDP-N-acetylmuramoyl-L-alanyl-D-gamma-glutamyl-meso-2,6-diaminopimelate -> ADP + H+ + phosphate + UDP-N-acetylmuramoyl-L-alanyl-D-glutamyl-meso-2,6-diaminopimeloyl-D-alanyl-D-alanine  (cytosol)
   MetaNetX MNXR5251

60. Undecaprenyl diphosphate synthase, EC 2.5.1.31
   Farnesyl diphosphate + 8 Isopentenyl diphosphate -> 8 Diphosphate + Undecaprenyl diphosphate  (cytosol)
   Genes: SAG0352_RS0110045
   MetaNetX MNXR55990

Subsystem: Cell wall biosynthesis